Cecum.out.p_ctg.gfa.seq.fa.len.linear.fa.bin.510 (ParkinsonLab/ChickenGIT_modeling): THIAZOLE-SYN-GS1
Organism: an organism or community that the file does not name
3 reactions and 2 genes.

1. 1-Deoxy-D-xylulose-5-phosphate pyruvate-lyase (carboxylating), EC 2.2.1.7, 4.1.3.37
   H+ + Pyruvate + Glyceraldehyde3-phosphate → CO2 + 1-deoxy-D-xylulose5-phosphate  (cytosol)
   Genes: sequence_1_413833_411998

2. RXN-9787, EC 2.8.1.7
   L-Cysteine + a [ThiI sulfur-carrier protein]-L-cysteine → L-Alanine + a ThiI persulfide  (cytosol)
   Genes: sequence_1_797881_796754

3. RXN-9788, EC 2.8.1.7
   2 Reducedferredoxin + a ThiI persulfide + Adenylated-ThiS-Proteins → AMP + 2 Oxidizedferredoxin + a [ThiI sulfur-carrier protein]-L-cysteine + C-terminal Gly-NH-CH(2)-C(O)SH residue  (cytosol)
   Genes: sequence_1_797881_796754

Genes: sequence_1_413833_411998, sequence_1_797881_796754